Cardiolipin Biosynthesis CL(12:0/i-13:0/i-15:0/18:0) (SMP0193412)

Organism: Homo sapiens
Category: Metabolite Pathway / Metabolic

Reactions among these elements
1. Dihydroxyacetone phosphate + NADH => Glycerol 3-phosphate + NAD; catalysed by Glycerol-3-phosphate dehydrogenase [NAD(+)], cytoplasmic (GPD1)
2. Lauroyl-CoA + Glycerol 3-phosphate => Coenzyme A + LysoPA(12:0/0:0); catalysed by Glycerol-3-phosphate acyltransferase (GPAM), glycerol-3-phosphate acyltransferase

Proteins
Glycerol-3-phosphate dehydrogenase [NAD(+)], cytoplasmic (GPD1, P21695); 1-Acyl-sn-glycerol-3-phosphate acyltransferase epsilon (AGPAT5, Q9NUQ2); Phosphatidate cytidylyltransferase 2 (CDS2, O95674); CDP-diacylglycerol--glycerol-3-phosphate 3-phosphatidyltransferase, mitochondrial (PGS1, Q32NB8); Phosphatidylglycerophosphatase and protein-tyrosine phosphatase 1 (PTPMT1, Q8WUK0); Cardiolipin synthase (CRLS1, Q9UJA2); Glycerol-3-phosphate acyltransferase

Genes in the diagram
GPAM

Metabolites
Coenzyme A; Cytidine monophosphate; Cytidine triphosphate; Dihydroxyacetone phosphate; Glycerol 3-phosphate; Hydrogen Ion; Isotridecanoyl-CoA; Lauroyl-CoA; LysoPA(12:0/0:0); NAD; NADH; PG(16:0/16:0); Phosphate; Pyrophosphate; Water

Summary
Cardiolipin (CL) is an important component of the inner mitochondrial membrane where it constitutes about 20% of the total lipid composition. It is essential for the optimal function of numerous enzymes that are involved in mitochondrial energy metabolism (Wikipedia). Cardiolipin biosynthesis occurs mainly in the mitochondria, but there also exists an alternative synthesis route for CDP-diacylglycerol that takes place in the endoplasmic reticulum. This second route may supplement this pathway. All membrane-localized enzymes are coloured dark green in the image. First, dihydroxyacetone phosphate (or glycerone phosphate) from glycolysis is used by the cytosolic enzyme glycerol-3-phosphate dehydrogenase [NAD(+)] to synthesize sn-glycerol 3-phosphate. Second, the mitochondrial outer membrane enzyme glycerol-3-phosphate acyltransferase esterifies an acyl-group to the sn-1 position of sn-glycerol 3-phosphate to form 1-acyl-sn-glycerol 3-phosphate (lysophosphatidic acid or LPA). Third, the enzyme 1-acyl-sn-glycerol-3-phosphate acyltransferase converts LPA into phosphatidic acid (PA or 1,2-diacyl-sn-glycerol 3-phosphate) by esterifying an acyl-group to the sn-2 position of the glycerol backbone. PA is then transferred to the inner mitochondrial membrane to continue cardiolipin synthesis. Fourth, magnesium-dependent phosphatidate cytidylyltransferase catalyzes the conversion of PA into CDP-diacylglycerol. Fifth, CDP-diacylglycerol--glycerol-3-phosphate 3-phosphatidyltransferase synthesizes phosphatidylglycerophosphate (PGP). Sixth, phosphatidylglycerophosphatase and protein-tyrosine phosphatase dephosphorylates PGP to form phosphatidylglycerol (PG). Last, cardiolipin synthase catalyzes the synthesis of cardiolipin by transferring a phosphatidyl group from a second CDP-diacylglycerol to PG. It requires a divalent metal cation cofactor.

References
PMID 16678169, PMID 21173190, PMID 22409430, PMID 16460752, PMID 24549054, PMID 7772607, PMID 14702039, PMID 17974005